Generated by homology with MetaCyc database (JunGeng/Microbiota-D3): UMP biosynthesis I
Organism: Coprobacillus cateniformis
5 reactions and 6 genes.

1. dihydroorotase;dihydrooratase (DIHYDROOROT-RXN), EC 3.5.2.3
   (S)-dihydroorotate + H2O <=> N-carbamoyl-L-aspartate + H+  (system)
   Genes: WP_117768983.1

2. aspartate carbamoyltransferase;aspartate transcarbamylase (ASPCARBTRANS-RXN), EC 2.1.3.2
   carbamoyl phosphate + L-aspartate <=> N-carbamoyl-L-aspartate + H+ + phosphate  (system)
   Genes: WP_054688652.1

3. carbamoyl phosphate synthase;carbamoyl-phosphate synthetase;carbamoyl phosphate synthetase;glutamine-dependent carbamoyl-phosphate synthase;carbamoyl-phosphate synthase (glutamine-hydrolysing) (CARBPSYN-RXN), EC 6.3.5.5
   2 ATP + L-glutamine + hydrogencarbonate + H2O => 2 ADP + carbamoyl phosphate + L-glutamate + 2 H+ + phosphate  (system)
   Genes: carB or HMPREF0273_RS0111580 or carB

4. orotidine-5'-phosphate decarboxylase;orotidine 5'-phosphate decarboxylase (OROTPDECARB-RXN), EC 4.1.1.23
   orotidine 5'-phosphate + H+ => CO2 + UMP  (system)
   Genes: pyrF

5. orotate phosphoribosyltransferase (OROPRIBTRANS-RXN), EC 2.4.2.10
   orotidine 5'-phosphate + diphosphate <=> orotate + 5-phospho-alpha-D-ribose 1-diphosphate  (system)
   Genes: pyrE